# De Novo Triacylglycerol Biosynthesis TG(18:0/18:1(11Z)/22:2(13Z,16Z)) (SMP0089855, PW090875)

Organism: Rattus norvegicus
Category: Metabolic

## Description
A triglyceride (TG, triacylglycerol, TAG, or triacylglyceride) is an ester derived from glycerol and three fatty acids. Triglycerides are the main constituents of body fat in humans and other animals, as well as vegetable fat. They are also present in the blood to enable the bidirectional transference of adipose fat and blood glucose from the liver, and are a major component of human skin oils (Wikipedia). De novo biosynthesis of triglycerides is also known as the phosphatidic acid pathway, and it is mainly associated with the liver and adipose tissue. All membrane-localized enzymes are coloured dark green in the image. First, dihydroxyacetone phosphate (or glycerone phosphate) from glycolysis is used by the cytosolic enzyme glycerol-3-phosphate dehydrogenase [NAD(+)] to synthesize sn-glycerol 3-phosphate. Second, the mitochondrial outer membrane enzyme glycerol-3-phosphate acyltransferase esterifies an acyl-group to the sn-1 position of sn-glycerol 3-phosphate to form 1-acyl-sn-glycerol 3-phosphate (lysophosphatidic acid or LPA). The next three steps are localized to the endoplasmic reticulum membrane. The enzyme 1-acyl-sn-glycerol-3-phosphate acyltransferase converts LPA into phosphatidic acid (1,2-diacyl-sn-glycerol 3-phosphate) by esterifying an acyl-group to the sn-2 position of the glycerol backbone. Next, magnesium-dependent phosphatidate phosphatase catalyzes the conversion of phosphatidic acid into diacylglycerol. Last, the enzyme diacylglycerol O-acyltransferase synthesizes triacylglycerol from diacylglycerol and a fatty acyl-CoA.

## Proteins
Glycerol-3-phosphate dehydrogenase [NAD(+)] (Gpd1l, D3ZAP9); Glycerol-3-phosphate acyltransferase 2, mitochondrial (Gpat2, D3ZI76); 1-acylglycerol-3-phosphate O-acyltransferase 1; Lipin 2; Diacylglycerol O-acyltransferase 1 (Dgat1, Q9ERM3)

## Metabolites
Coenzyme A; DG(18:0/18:1(11Z)/0:0); Dihydroxyacetone phosphate; Docosadienoyl-CoA; Glycerol 3-phosphate; Hydrogen Ion; LPA(18:0/0:0); NAD; NADH; PA(18:0/18:1(11Z)); Phosphate; Stearoyl-CoA; TG(18:0/18:1(11Z)/22:2(13Z,16Z)); Water; cis-Vaccenoyl-CoA

## Reactions and transport
1. NADH + Dihydroxyacetone phosphate + Hydrogen Ion => NAD + Glycerol 3-phosphate; catalyst: Glycerol-3-phosphate dehydrogenase [NAD(+)], cytoplasmic (Gpd1l)
2. Stearoyl-CoA + Glycerol 3-phosphate => Coenzyme A + LPA(18:0/0:0); catalyst: Glycerol-3-phosphate acyltransferase 2, mitochondrial (Gpat2)
3. Transport: LPA(18:0/0:0) [Mitochondrial Outer Membrane] => LPA(18:0/0:0) [Endoplasmic Reticulum Membrane]
4. LPA(18:0/0:0) + cis-Vaccenoyl-CoA => Coenzyme A + PA(18:0/18:1(11Z)); catalyst: 1-acylglycerol-3-phosphate O-acyltransferase 1
5. Water + PA(18:0/18:1(11Z)) => DG(18:0/18:1(11Z)/0:0) + Phosphate; catalyst: Lipin 2
6. DG(18:0/18:1(11Z)/0:0) + Docosadienoyl-CoA => Coenzyme A + TG(18:0/18:1(11Z)/22:2(13Z,16Z)); catalyst: Diacylglycerol O-acyltransferase (Dgat1)

## Linked pathways
Glycolysis via Dihydroxyacetone phosphate